scoGEM: acetoin degradation
Organism: Streptomyces coelicolor A3(2)
1 reaction and 1 gene.
The model file names no subsystems; reactions are grouped by the subsystem or pathway that their identifiers have in BiGG, VMH, KEGG or MetaCyc, so a group may be only a fragment of its pathway.

1. acetoin dehydrogenase, EC 2.3.1.190
   ACETOIN + Coenzyme A + Nicotinamide adenine dinucleotide → Acetaldehyde + Acetyl-CoA + H+ + Nicotinamide adenine dinucleotide - reduced  (cytoplasm)
   Genes: SCO2180